bin31.mdl (vicru93/Community-scale-metabolic-modelling-in-AD): Alternate Carbon Metabolism
Organism: an organism or community that the file does not name
8 reactions and 39 genes.
The model file names no subsystems; reactions are grouped by the subsystem or pathway that their identifiers have in BiGG, VMH, KEGG or MetaCyc, so a group may be only a fragment of its pathway.

1. Lactose galactohydrolase, EC 3.2.1.108, 3.2.1.23
   H2O + LACT ⇌ D-Glucose + Galactose  (cytosol)
   Genes: bin31_SPAdes_re-assembly_contigs.fa_assembly.RAST.CDS.2240_mRNA and bin31_SPAdes_re-assembly_contigs.fa_assembly.RAST.CDS.1706_mRNA and bin31_SPAdes_re-assembly_contigs.fa_assembly.RAST.CDS.2463_mRNA and bin31_SPAdes_re-assembly_contigs.fa_assembly.RAST.CDS.2036 and bin31_SPAdes_re-assembly_contigs.fa_assembly.RAST.CDS.1706 and bin31_SPAdes_re-assembly_contigs.fa_assembly.RAST.CDS.696_mRNA and bin31_SPAdes_re-assembly_contigs.fa_assembly.RAST.CDS.2036_mRNA and bin31_SPAdes_re-assembly_contigs.fa_assembly.RAST.CDS.2241_mRNA and bin31_SPAdes_re-assembly_contigs.fa_assembly.RAST.CDS.2447 and bin31_SPAdes_re-assembly_contigs.fa_assembly.RAST.CDS.2416 and bin31_SPAdes_re-assembly_contigs.fa_assembly.RAST.CDS.2243 and bin31_SPAdes_re-assembly_contigs.fa_assembly.RAST.CDS.2243_mRNA and bin31_SPAdes_re-assembly_contigs.fa_assembly.RAST.CDS.2416_mRNA and bin31_SPAdes_re-assembly_contigs.fa_assembly.RAST.CDS.2445_mRNA and bin31_SPAdes_re-assembly_contigs.fa_assembly.RAST.CDS.2445 and bin31_SPAdes_re-assembly_contigs.fa_assembly.RAST.CDS.696 and bin31_SPAdes_re-assembly_contigs.fa_assembly.RAST.CDS.445 and bin31_SPAdes_re-assembly_contigs.fa_assembly.RAST.CDS.2463 and bin31_SPAdes_re-assembly_contigs.fa_assembly.RAST.CDS.2240 and bin31_SPAdes_re-assembly_contigs.fa_assembly.RAST.CDS.2142 and bin31_SPAdes_re-assembly_contigs.fa_assembly.RAST.CDS.689 and bin31_SPAdes_re-assembly_contigs.fa_assembly.RAST.CDS.2447_mRNA and bin31_SPAdes_re-assembly_contigs.fa_assembly.RAST.CDS.689_mRNA and bin31_SPAdes_re-assembly_contigs.fa_assembly.RAST.CDS.2142_mRNA and bin31_SPAdes_re-assembly_contigs.fa_assembly.RAST.CDS.445_mRNA and bin31_SPAdes_re-assembly_contigs.fa_assembly.RAST.CDS.2241

2. D-glucose aldose-ketose-isomerase, EC 5.3.1.5
   D-Glucose ⇌ D-Fructose  (cytosol)
   Genes: bin31_SPAdes_re-assembly_contigs.fa_assembly.RAST.CDS.2005

3. ATP:D-fructose 6-phosphotransferase, EC 2.7.1.4, 2.7.1.1
   ATP + D-Fructose → ADP + H+ + D-fructose-6-phosphate  (cytosol)
   Genes: bin31_SPAdes_re-assembly_contigs.fa_assembly.RAST.CDS.2264 and bin31_SPAdes_re-assembly_contigs.fa_assembly.RAST.CDS.2264_mRNA

4. D-mannose-6-phosphate aldose-ketose-isomerase, EC 5.3.1.8
   D-mannose-6-phosphate ⇌ D-fructose-6-phosphate  (cytosol)
   Genes: bin31_SPAdes_re-assembly_contigs.fa_assembly.RAST.CDS.1529 and bin31_SPAdes_re-assembly_contigs.fa_assembly.RAST.CDS.1529_mRNA

5. Amylomaltase (maltohexaose), EC 2.4.1.25
   Maltose + Maltohexaose ⇌ D-Glucose + Maltoheptaose  (cytosol)
   Genes: bin31_SPAdes_re-assembly_contigs.fa_assembly.RAST.CDS.914_mRNA and bin31_SPAdes_re-assembly_contigs.fa_assembly.RAST.CDS.914

6. Glycerone phosphate phosphohydrolase (alkaline optimum), EC 3.1.3.1, 3.1.3.2
   H2O + Glycerone-phosphate → Phosphate + Glycerone  (cytosol)
   Genes: bin31_SPAdes_re-assembly_contigs.fa_assembly.RAST.CDS.752_mRNA and bin31_SPAdes_re-assembly_contigs.fa_assembly.RAST.CDS.2311 and bin31_SPAdes_re-assembly_contigs.fa_assembly.RAST.CDS.2311_mRNA and bin31_SPAdes_re-assembly_contigs.fa_assembly.RAST.CDS.752

7. Maltodextrin phosphorylase (maltohexaose)
   Phosphate + Maltohexaose ⇌ Glucose-1-phosphate + Maltopentaose  (cytosol)
   Genes: bin31_SPAdes_re-assembly_contigs.fa_assembly.RAST.CDS.1081_mRNA and bin31_SPAdes_re-assembly_contigs.fa_assembly.RAST.CDS.1081

8. Maltodextrin phosphorylase (maltopentaose)
   Phosphate + Maltopentaose ⇌ Glucose-1-phosphate + Maltotetraose  (cytosol)
   Genes: bin31_SPAdes_re-assembly_contigs.fa_assembly.RAST.CDS.1081_mRNA and bin31_SPAdes_re-assembly_contigs.fa_assembly.RAST.CDS.1081